ModelinRefCondition_csn_c (bgoli/cbmpy-dev): Nitrogen metabolism
Organism: an organism or community that the file does not name
5 reactions.
The model file names no subsystems; reactions are grouped by the subsystem or pathway that their identifiers have in BiGG, VMH, KEGG or MetaCyc, so a group may be only a fragment of its pathway.

1. ferredoxin-nitrate reductase, EC 1.7.7.2
   2 H+ + 2 Reduced ferredoxin + Nitrate => H2O + 2 Oxidized ferredoxin + Nitric acid  (cytosol)

2. Ferredoxin-Nitrite Reductase, EC 1.7.7.1
   8 H+ + 6 Reduced ferredoxin + Nitric acid => 2 H2O + Ammonium + 6 Oxidized ferredoxin  (cytosol)

3. Cyanate aminohydrolase, EC 4.2.1.104
   3 H+ + Bicarbonate + Cyanate => 2 CO2 + Ammonium  (cytosol)

4. L-glutamate_ferredoxin oxidoreductase, EC 1.4.7.1
   2 H+ + 2-Oxoglutarate + L-Glutamine + 2 Reduced ferredoxin => 2 L-Glutamate + 2 Oxidized ferredoxin  (cytosol)

5. glycine cleavage system, cytosol, EC 1.4.4.2, 1.8.1.4, 2.1.2.10
   Nicotinamide adenine dinucleotide - reduced + CO2 + Ammonium + 5,10-Methylenetetrahydrofolate => Nicotinamide adenine dinucleotide + 5,6,7,8-Tetrahydrofolate + Glycine  (cytosol)